Alanine, aspartate and glutamate metabolism - Neisseria meningitidis 053442 (serogroup C)
KEGG pathway nmn00250
Organism: Neisseria meningitidis 053442 (serogroup C) (Prokaryotes > Bacteria > Betaproteobacteria > Neisseria)
The steps and any description are KEGG's general ones. This genome's genes are matched to them by orthology.
Class: Metabolism > Amino acid metabolism

[Reactions]
* Succinate semialdehyde => Succinate. Succinate semialdehyde + NAD+ + H2O <=> Succinate + NADH + H+ (R00713, EC 1.2.1.16, 1.2.1.24). Catalysed by succinate-semialdehyde dehydrogenase / glutarate-semialdehyde dehydrogenase: gabD (NMCC_1399); succinate-semialdehyde dehydrogenase: NMCC_1264.
* Succinate semialdehyde => Succinate. Succinate semialdehyde + NADP+ + H2O <=> Succinate + NADPH + H+ (R00714, EC 1.2.1.16, 1.2.1.79). Catalysed by succinate-semialdehyde dehydrogenase / glutarate-semialdehyde dehydrogenase: gabD; succinate-semialdehyde dehydrogenase: NMCC_1264.
* L-Glutamate <=> Ammonia + 2-Oxoglutarate. L-Glutamate + NAD+ + H2O <=> 2-Oxoglutarate + Ammonia + NADH + H+ (R00243, EC 1.4.1.2). Catalysed by glutamate dehydrogenase: gluD (NMCC_1388).
* L-Glutamate <=> Ammonia + 2-Oxoglutarate. L-Glutamate + NADP+ + H2O <=> 2-Oxoglutarate + Ammonia + NADPH + H+ (R00248, EC 1.4.1.4). Catalysed by glutamate dehydrogenase (NADP+): gdhA (NMCC_1621).
* L-Glutamate => L-Glutamine. ATP + L-Glutamate + Ammonia <=> ADP + Orthophosphate + L-Glutamine (R00253, EC 6.3.1.2). Catalysed by glutamine synthetase: glnA (NMCC_1782).
* L-Glutamine => Ammonia + L-Glutamate. L-Glutamine + H2O <=> L-Glutamate + Ammonia (R00256, EC 6.3.5.5). Catalysed by carbamoyl-phosphate synthase large subunit: carB (NMCC_0367); carbamoyl-phosphate synthase small subunit: carA (NMCC_0373).
* L-Glutamine => Carbamoyl phosphate. 2 ATP + L-Glutamine + HCO3- + H2O <=> 2 ADP + Orthophosphate + L-Glutamate + Carbamoyl phosphate (R00575, EC 6.3.5.5). Catalysed by carbamoyl-phosphate synthase large subunit: carB; carbamoyl-phosphate synthase small subunit: carA.
* L-Glutamine => D-Glucosamine 6-phosphate. L-Glutamine + D-Fructose 6-phosphate <=> L-Glutamate + D-Glucosamine 6-phosphate (R00768, EC 2.6.1.16). Catalysed by glutamine---fructose-6-phosphate transaminase (isomerizing): glmS (NMCC_0032).
* L-Glutamine => 5-Phosphoribosylamine. 5-Phosphoribosylamine + Diphosphate + L-Glutamate <=> L-Glutamine + 5-Phospho-alpha-D-ribose 1-diphosphate + H2O (R01072, EC 2.4.2.14). Catalysed by amidophosphoribosyltransferase: purF (NMCC_0648).
* (S)-1-Pyrroline-5-carboxylate <=> L-Glutamate. (S)-1-Pyrroline-5-carboxylate + NAD+ + 2 H2O <=> L-Glutamate + NADH + H+ (R00707, EC 1.2.1.88). Catalysed by RHH-type transcriptional regulator, proline utilization regulon repressor / proline dehydrogenase / delta 1-pyrroline-5-carboxylate dehydrogenase: putA (NMCC_1744).
* (S)-1-Pyrroline-5-carboxylate <=> L-Glutamate. (S)-1-Pyrroline-5-carboxylate + NADP+ + 2 H2O <=> L-Glutamate + NADPH + H+ (R00708, EC 1.2.1.88). Catalysed by RHH-type transcriptional regulator, proline utilization regulon repressor / proline dehydrogenase / delta 1-pyrroline-5-carboxylate dehydrogenase: putA.
* L-Alanine <=> Pyruvate. L-Alanine + 2-Oxoglutarate <=> Pyruvate + L-Glutamate (R00258, EC 2.6.1.2). Catalysed by alanine-synthesizing transaminase: NMCC_1385.
* L-Aspartate <=> Oxaloacetate. L-Aspartate + 2-Oxoglutarate <=> Oxaloacetate + L-Glutamate (R00355, EC 2.6.1.1). Catalysed by aspartate aminotransferase: aspC (NMCC_0481).
* L-Aspartate => Oxaloacetate. L-Aspartate + H2O + Oxygen <=> Oxaloacetate + Ammonia + Hydrogen peroxide (R00357, EC 1.4.3.16). Catalysed by L-aspartate oxidase: nadB (NMCC_1751).
* L-Asparagine => L-Aspartate. L-Asparagine + H2O <=> L-Aspartate + Ammonia (R00485, EC 3.5.1.1). Catalysed by L-asparaginase: ans (NMCC_1601).
* L-Aspartate => Fumarate. L-Aspartate <=> Fumarate + Ammonia (R00490, EC 4.3.1.1). Catalysed by aspartate ammonia-lyase: aspA (NMCC_1166).
* L-Aspartate => N6-(1,2-Dicarboxyethyl)-AMP. GTP + IMP + L-Aspartate <=> GDP + Orthophosphate + N6-(1,2-Dicarboxyethyl)-AMP (R01135, EC 6.3.4.4). Catalysed by adenylosuccinate synthase: purA (NMCC_0779).
* N6-(1,2-Dicarboxyethyl)-AMP => Fumarate. N6-(1,2-Dicarboxyethyl)-AMP <=> Fumarate + AMP (R01083, EC 4.3.2.2). Catalysed by adenylosuccinate lyase: purB (NMCC_1861).
* L-Aspartate => N-Carbamoyl-L-aspartate. Carbamoyl phosphate + L-Aspartate <=> Orthophosphate + N-Carbamoyl-L-aspartate (R01397, EC 2.1.3.2). Catalysed by aspartate carbamoyltransferase catalytic subunit: pyrB (NMCC_2044); aspartate carbamoyltransferase regulatory subunit: pyrI (NMCC_2043).
* L-Aspartate => N-(L-Arginino)succinate. ATP + L-Citrulline + L-Aspartate <=> AMP + Diphosphate + N-(L-Arginino)succinate (R01954, EC 6.3.4.5). Catalysed by argininosuccinate synthase: argG (NMCC_2087).
* N-(L-Arginino)succinate => Fumarate. N-(L-Arginino)succinate <=> Fumarate + L-Arginine (R01086, EC 4.3.2.1). Catalysed by argininosuccinate lyase: argH (NMCC_0585).

[Compounds on the reference map, across all species]
Ammonia; Pyruvate; L-Glutamate; 2-Oxoglutarate; Oxaloacetate; L-Alanine; Succinate; L-Aspartate; L-Glutamine; Fumarate; L-Asparagine; Citrate; Carbamoyl phosphate; Succinate semialdehyde; 4-Aminobutanoate; D-Glucosamine 6-phosphate; D-Aspartate; N-Carbamoyl-L-aspartate; 2-Oxoglutaramate; N-Acetyl-L-aspartate; 2-Oxosuccinamate; 5-Phosphoribosylamine; N-(L-Arginino)succinate; N6-(1,2-Dicarboxyethyl)-AMP; (S)-1-Pyrroline-5-carboxylate; N-Acetylaspartylglutamate; beta-Citryl-L-glutamate; N-Acetylaspartylglutamylglutamate

[Related pathways]
* Glycolysis / Gluconeogenesis; Citrate cycle (TCA cycle); Arginine biosynthesis; Purine metabolism; Pyrimidine metabolism; Glycine, serine and threonine metabolism; Monobactam biosynthesis; Lysine biosynthesis; Arginine and proline metabolism; Histidine metabolism; beta-Alanine metabolism; Cyanoamino acid metabolism; D-Amino acid metabolism; Glutathione metabolism; Amino sugar and nucleotide sugar metabolism; Pyruvate metabolism; Glyoxylate and dicarboxylate metabolism; Butanoate metabolism; C5-Branched dibasic acid metabolism; Nicotinate and nicotinamide metabolism; Pantothenate and CoA biosynthesis; Porphyrin metabolism; Nitrogen metabolism
